One subsystem of AGORA2 Bifidobacterium bifidum S17, a genome-scale metabolic model of Bifidobacterium bifidum S17, version 2.01: 18 reactions and 3 genes.

1. Hydrolysis of L-alanyl-L-aspartate, EC 3.4.11.23
   L-alanyl-L-aspartate + H2O <=> L-alanine + L-aspartate  (cytosol)
   Genes: 883062.8.peg.1213 or 883062.8.peg.481 or 883062.8.peg.1213 or 883062.8.peg.1401

2. Hydrolysis of L-alanyl-L-glutamine, EC 3.4.11.23
   L-alanyl-L-glutamine + H2O <=> L-alanine + L-glutamine  (cytosol)
   Genes: 883062.8.peg.1213 or 883062.8.peg.481 or 883062.8.peg.1213 or 883062.8.peg.1401

3. Hydrolysis of L-alanyl-L-glutamate, EC 3.4.11.23
   L-alanyl-L-glutamate + H2O <=> L-alanine + L-glutamate  (cytosol)
   Genes: 883062.8.peg.1213 or 883062.8.peg.481 or 883062.8.peg.1213 or 883062.8.peg.1401

4. Hydrolysis of L-alanylglycine, EC 3.4.11.23
   L-alanylglycine + H2O <=> L-alanine + Glycine  (cytosol)
   Genes: 883062.8.peg.1213 or 883062.8.peg.481 or 883062.8.peg.1213 or 883062.8.peg.1401

5. Hydrolysis of L-alanyl-L-histidine, EC 3.4.11.23
   L-alanyl-L-histidine + H2O <=> L-alanine + L-histidine  (cytosol)
   Genes: 883062.8.peg.1213 or 883062.8.peg.481 or 883062.8.peg.1213 or 883062.8.peg.1401

6. Hydrolysis of L-alanyl-L-leucine, EC 3.4.11.23
   L-alanyl-L-leucine + H2O <=> L-alanine + L-leucine  (cytosol)
   Genes: 883062.8.peg.1213 or 883062.8.peg.481 or 883062.8.peg.1213 or 883062.8.peg.1401

7. Hydrolysis of L-alanyl-L-threonine, EC 3.4.11.23
   L-alanyl-L-threonine + H2O <=> L-alanine + L-threonine  (cytosol)
   Genes: 883062.8.peg.1213 or 883062.8.peg.481 or 883062.8.peg.1213 or 883062.8.peg.1401

8. Hydrolysis of L-methionyl-L-alanine, EC 3.4.11.23
   H2O + L-methionyl-L-alanine <=> L-alanine + L-methionine  (cytosol)
   Genes: 883062.8.peg.1401 or 883062.8.peg.481 or 883062.8.peg.1213 or 883062.8.peg.1213

9. Hydrolysis of Glycyl-L-methionine, EC 3.4.11.23
   Glycyl-L-methionine + H2O <=> Glycine + L-methionine  (cytosol)
   Genes: 883062.8.peg.1213 or 883062.8.peg.481 or 883062.8.peg.1213 or 883062.8.peg.1401

10. Hydrolysis of Glycyl-L-asparagine, EC 3.4.11.23
   Glycyl-L-asparagine + H2O <=> L-asparagine + Glycine  (cytosol)
   Genes: 883062.8.peg.1213 or 883062.8.peg.481 or 883062.8.peg.1213 or 883062.8.peg.1401

11. Hydrolysis of Glycyl-L-aspartate, EC 3.4.11.23
   Glycyl-L-aspartate + H2O <=> L-aspartate + Glycine  (cytosol)
   Genes: 883062.8.peg.1213 or 883062.8.peg.481 or 883062.8.peg.1213 or 883062.8.peg.1401

12. Hydrolysis of Glycyl-L-glutamine, EC 3.4.11.23
   Glycyl-L-glutamine + H2O <=> L-glutamine + Glycine  (cytosol)
   Genes: 883062.8.peg.1213 or 883062.8.peg.481 or 883062.8.peg.1213 or 883062.8.peg.1401

13. Hydrolysis of Glycyl-L-glutamate, EC 3.4.11.23
   Glycyl-L-glutamate + H2O <=> L-glutamate + Glycine  (cytosol)
   Genes: 883062.8.peg.1213 or 883062.8.peg.481 or 883062.8.peg.1213 or 883062.8.peg.1401

14. Hydrolysis of Glycylleucine, EC 3.4.11.2
   Glycylleucine + H2O <=> Glycine + L-leucine  (cytosol)
   Genes: 883062.8.peg.1213 or 883062.8.peg.481 or 883062.8.peg.1213 or 883062.8.peg.1401

15. Hydrolysis of Glycylphenylalanine, EC 3.4.11.2
   Glycylphenylalanine + H2O <=> Glycine + L-phenylalanine  (cytosol)
   Genes: 883062.8.peg.1213 or 883062.8.peg.481 or 883062.8.peg.1213 or 883062.8.peg.1401

16. Hydrolysis of Prolylglycine, EC 3.4.13.18
   Glycylproline + H2O <=> Glycine + L-proline  (cytosol)
   Genes: 883062.8.peg.1213 or 883062.8.peg.481 or 883062.8.peg.1213 or 883062.8.peg.1401

17. Hydrolysis of Glycyl-L-tyrosine, EC 3.4.11.23
   Glycyl-L-tyrosine + H2O <=> Glycine + L-tyrosine  (cytosol)
   Genes: 883062.8.peg.1213 or 883062.8.peg.481 or 883062.8.peg.1213 or 883062.8.peg.1401

18. Gly-Cys aminopeptidase
   Gly-Cys + H2O => L-cysteine + Glycine  (cytosol)
   Genes: 883062.8.peg.1213 or 883062.8.peg.481 or 883062.8.peg.1213 or 883062.8.peg.1401

Genes: 883062.8.peg.1213, 883062.8.peg.481, 883062.8.peg.1401

Subsystem: Peptide metabolism